A KEGG organism pathway
Organism: Chlamydia trachomatis E/SotonE8 (Prokaryotes > Bacteria > Chlamydiota > Chlamydia)
The steps and any description are KEGG's general ones. This genome's genes are matched to them by orthology.

Genes
  SOTONE8_00747: endonuclease III [K10773; EC 3.2.2.-, 4.2.99.18]
  SOTONE8_00648: uracil-DNA glycosylase [K03648; EC 3.2.2.27]
  SOTONE8_00109: adenine DNA glycosylase [K03575; EC 3.2.2.31]
  SOTONE8_00666: endonuclease IV [K01151; EC 3.1.21.2]
  SOTONE8_00478: ssDNA exonuclease RecJ [K07462; EC 3.1.-.-]
  SOTONE8_00150: NAD-dependent DNA ligase LigA [K01972; EC 6.5.1.2]

Name of this pathway: Base excision repair - Chlamydia trachomatis E/SotonE8
KEGG pathway ctrs03410
Class: Genetic Information Processing > Replication and repair

Base excision repair (BER) is the predominant DNA damage repair pathway for the processing of small base lesions, derived from oxidation and alkylation damages. BER is normally defined as DNA repair initiated by lesion-specific DNA glycosylases and completed by either of the two sub-pathways: short-patch BER where only one nucleotide is replaced and long-patch BER where 2-13 nucleotides are replaced. Each sub-pathway of BER relies on the formation of protein complexes that assemble at the site of the DNA lesion and facilitate repair in a coordinated fashion. This process of complex formation appears to provide an increase in specificity and efficiency to the BER pathway, thereby facilitating the maintenance of genome integrity by preventing the accumulation of highly toxic repair intermediates.
